Tryptophan metabolism in Blautia luti
Subsystem of 89014.75 (emmamglass/ProbioticsAndWomensHealth), a genome-scale metabolic model of Blautia luti. It holds 8 reactions and 8 genes.
The model file names no subsystems; reactions are grouped by the subsystem or pathway that their identifiers have in BiGG, VMH, KEGG or MetaCyc, so a group may be only a fragment of its pathway.
Gene identifiers with a prefix, such as rsa:RSal33209_0845, appear to be sequence matches in KEGG and can belong to other species.

- 2 3-Hydroxyanthranilate + 4 O2 => 2 O2- + Cinnavalininate + 2 H2O2 + 2 H+ in the cytosol. Hydorogen-peroxide:hydrogen-peroxide oxidoreductase (EC 1.11.1.21, 1.11.1.6), encoded by rsa:RSal33209_0845.
- o-Aminomuconate + H2O => 4-Oxalocrotonate + NH3 in the cytosol. 2-Aminomuconate Aminohydrolase (EC 3.5.99.5), encoded by sufl:FIL70_14010 or rhd:R2APBS1_1169.
- Indole-3-acetamide + H2O => Indoleacetate + NH3 in the cytosol. Indole Acetamide Hydrolase (EC 3.5.1.4), encoded by aaqi:AAQM_2467 or lagg:B0E33_10030 or vei:Veis_0353.
- Indoleacetaldehyde + H2O + NAD <=> NADH + 2 H+ + Indoleacetate in the cytosol. Indole-3-acetaldehyde:NAD+ oxidoreductase (EC 1.2.1.3), encoded by rum:CK1_37570.
- 5-Hydroxyindoleacetaldehyde + H2O + NAD <=> 5-Hydroxyindoleacetate + NADH + 2 H+ in the cytosol. 5-Hydroxyindoleacetaldehyde:NAD+ oxidoreductase (EC 1.2.1.3), encoded by rum:CK1_37570.
- N-Formylkynurenine + H2O <=> L-Kynurenine + Formate + H+ in the cytosol. Arylformamidase (EC 3.5.1.9), encoded by pig:EGT29_21570.
- 5-Hydroxy-N-formylkynurenine + H2O <=> 5-Hydroxykynurenine + Formate + H+ in the cytosol. Aryl-formylamine amidohydrolase (EC 3.5.1.9), encoded by pig:EGT29_21570.
- Formylanthranilate + H2O <=> Formate + H+ + Anthranilate in the cytosol. N-Formylanthranilate amidohydrolase (EC 3.5.1.9), encoded by pig:EGT29_21570.

Genes: rsa:RSal33209_0845, sufl:FIL70_14010, rhd:R2APBS1_1169, aaqi:AAQM_2467, lagg:B0E33_10030, vei:Veis_0353, rum:CK1_37570, pig:EGT29_21570